pentose phosphate pathway (non-oxidative branch) in Phenylobacterium zucineum
Subsystem of Phenylobacterium-zucineum (paromita98/RECONSTRUCTION-OF-GENOME-SCALE-METABOLIC-MODEL), a genome-scale metabolic model of Phenylobacterium zucineum. It holds 14 reactions and 5 genes.

1. Ribulose Phosphate 3 Epimerase, EC 5.1.3.1
   L-ribulose-5-phosphate <=> L-Xylulose 5-phosphate  (cytosol)
   Genes: NC_011144_1_3961889_3961245

2. D-ribose-5-phosphate aldose-ketose-isomerase, EC 5.3.1.6
   ribose-5-phosphate <=> D-Ribulose5-phosphate  (cytosol)
   Genes: NC_011144_1_2223349_2222717

3. D-Ribulose-5-phosphate 3-epimerase, EC 5.1.3.1
   D-Ribulose5-phosphate <=> D-Xylulose5-phosphate  (cytosol)
   Genes: NC_011144_1_3961889_3961245

4. D-Fructose 6-phosphate:D-glyceraldehyde-3-phosphate glycolaldehyde transferase, EC 2.2.1.1
   D-fructose-6-phosphate + Glyceraldehyde3-phosphate <=> D-Xylulose5-phosphate + D-Erythrose4-phosphate  (cytosol)
   Genes: NC_011144_1_3618352_3620262

5. Sedoheptulose-7-phosphate:D-glyceraldehyde-3-phosphate glycolaldehyde transferase, EC 2.2.1.1
   Glyceraldehyde3-phosphate + Sedoheptulose7-phosphate <=> ribose-5-phosphate + D-Xylulose5-phosphate  (cytosol)
   Genes: NC_011144_1_3618352_3620262

6. sedoheptulose-7-phosphate:D-glyceraldehyde-3-phosphate glycolaldehydetransferase, EC 2.2.1.1
   ribose-5-phosphate + Aminofructose 6-phosphate <=> Sedoheptulose7-phosphate + Iminoerythrose 4-phosphate  (cytosol)
   Genes: NC_011144_1_3618352_3620262

7. sedoheptulose-7-phosphate:D-glyceraldehyde-3-phosphate glyceronetransferase, EC 2.2.1.2
   Glyceraldehyde3-phosphate + Sedoheptulose7-phosphate <=> D-fructose-6-phosphate + D-Erythrose4-phosphate  (cytosol)
   Genes: NC_011143_1_219073_218003 or NC_011144_1_3776803_3777453

8. beta-D-Fructose 6-phosphate:D-glyceraldehyde-3-phosphate glycolaldehyde transferase, EC 2.2.1.1
   Glyceraldehyde3-phosphate + 6-O-phosphonato-beta-D-fructofuranose <=> D-Xylulose5-phosphate + D-Erythrose4-phosphate  (cytosol)
   Genes: NC_011144_1_3618352_3620262

9. D-xylulose-5-phosphate:thiamin diphosphate glycolaldehydetransferase, EC 2.2.1.1
   TPP + D-Xylulose5-phosphate <=> Glyceraldehyde3-phosphate + 2-(1,2-Dihydroxyethyl)-TPP  (cytosol)
   Genes: NC_011144_1_3618352_3620262

10. Sedoheptulose-7-phosphate:D-glyceraldehyde-3-phosphate glycolaldehyde transferase, EC 2.2.1.1
   Glyceraldehyde3-phosphate + Sedoheptulose7-phosphate <=> D-Xylulose5-phosphate + alpha-D-Ribose 5-phosphate  (cytosol)
   Genes: NC_011144_1_3618352_3620262

11. D-ribose-5-phosphate aldose-ketose-isomerase, EC 5.3.1.6
   alpha-D-Ribose 5-phosphate <=> D-Ribulose5-phosphate  (cytosol)
   Genes: NC_011144_1_2223349_2222717

12. sedoheptulose-7-phosphate:D-glyceraldehyde-3-phosphate glycolaldehydetransferase, EC 2.2.1.1
   Aminofructose 6-phosphate + alpha-D-Ribose 5-phosphate <=> Sedoheptulose7-phosphate + Iminoerythrose 4-phosphate  (cytosol)
   Genes: NC_011144_1_3618352_3620262

13. D-Sedoheptulose-7-phosphate:thiamin diphosphate glycolaldehydetransferase, EC 2.2.1.1
   TPP + Sedoheptulose7-phosphate <=> ribose-5-phosphate + 2-(1,2-Dihydroxyethyl)-TPP  (cytosol)
   Genes: NC_011144_1_3618352_3620262

14. D-Sedoheptulose-7-phosphate:thiamin diphosphate glycolaldehydetransferase, EC 2.2.1.1
   TPP + Sedoheptulose7-phosphate <=> 2-(1,2-Dihydroxyethyl)-TPP + alpha-D-Ribose 5-phosphate  (cytosol)
   Genes: NC_011144_1_3618352_3620262